Carotenoid biosynthesis in an organism or community that the file does not name
Subsystem of ModelinRefCondition_sqdg180_c (bgoli/cbmpy-dev), a genome-scale metabolic model of an organism or community that the file does not name. It holds 13 reactions.
The model file names no subsystems; reactions are grouped by the subsystem or pathway that their identifiers have in BiGG, VMH, KEGG or MetaCyc, so a group may be only a fragment of its pathway.

1. Geranylgeranyl-diphosphate_geranylgeranyl-diphosphate geranylgeranyltransferase (PHYTES), EC 2.5.1.32, 2.5.1.99
   2 Geranylgeranyl diphosphate → Diphosphate + Prephytoene diphosphate  (cytosol)

2. prephytoene diphosphate_geranylgeranyl-diphosphategeranylgeranyltransferase (PHYTES2)
   Prephytoene diphosphate → Diphosphate + Phytoene  (cytosol)

3. Phytoene dehydrogenase (PHYTEDH1)
   NAD+ + Phytoene → H+ + NADH + Phytofluene  (cytosol)

4. Phytofluene dehydrogenase(2) (PHYTFDH2)
   NADP+ + Phytofluene → H+ + NADPH + zeta-Carotene  (cytosol)

5. zeta-carotene desaturase (ZCAROTDH1)
   H+ + O2 + NADPH + zeta-Carotene → 2 H2O + NADP+ + Neurosporene  (cytosol)

6. zeta-carotene desaturase(2) (ZCAROTDH2)
   H+ + O2 + NADPH + Neurosporene → 2 H2O + NADP+ + Lycopene  (cytosol)

7. Lycopene cyclase (LYCOPC), EC 5.5.1.19
   Lycopene → gamma-Carotene  (cytosol)

8. gamma carotene bcyclase (GCATENEC), EC 5.5.1.19
   gamma-Carotene → beta-Carotene  (cytosol)

9. beta-carotene ketolase (BCAROKE), EC 1.13.99, 1.14.99
   O2 + beta-Carotene → H2O + Echinenone  (cytosol)

10. beta-carotene hydroxylase (BCAROHX)
   H+ + O2 + NADPH + beta-Carotene → H2O + NADP+ + beta-Cryptoxanthin  (cytosol)

11. beta-carotene hydroxylase (BCAROHX2)
   H+ + O2 + NADPH + beta-Cryptoxanthin → H2O + NADP+ + Zeaxanthin  (cytosol)

12. Phytofluene dehydrogenase (PHYTFDH1)
   NAD+ + Phytofluene → H+ + NADH + zeta-Carotene  (cytosol)

13. Phytoene dehydrogenase(2) (PHYTEDH2)
   NADP+ + Phytoene → H+ + NADPH + Phytofluene  (cytosol)